One subsystem of Lactococcus_lactis_MG1363 (wbryant/incognito), a genome-scale metabolic model of Lactococcus lactis: 5 reactions and 7 genes.

reaction | equation | compartment | EC | gene rule | PMID
acetylornithine deacetylase | N2 Acetyl L ornithine + H2O => Acetate + L_Ornithine | cytoplasm | 3.5.1.14, 3.5.1.16 | llmg_0536 | -
ornithine carbamoyltransferase | Carbamoyl_phosphate + L_Ornithine <=> L_Citrulline + H + Phosphate | cytoplasm | 2.1.3.3 | llmg_2312 or llmg_1754 | -
Arginyl tRNA synthetase | L_Arginine + ATP + tRNA Arg => AMP + L Arginyl tRNA Arg + H + Diphosphate | cytoplasm | 6.1.1.19 | llmg_2314 | -
Carbamate kinase reversible | ATP + CO2 + Ammonium <=> ADP + Carbamoyl_phosphate + 2 H | cytoplasm | - | llmg_2310 or llmg_2309 | -
methylthioadenosine nucleosidase | 5_Methylthioadenosine + H2O => 5 Methylthio D ribose + Adenine | cytoplasm | 3.2.2.16, 3.2.2.9 | llmg_2073 | -

Subsystem: Arginine and Proline Metabolism